AGORA2 Staphylococcus aureus subsp aureus CIGC93: Pentose and glucuronate interconversions
Organism: Staphylococcus aureus subsp aureus CIGC93
3 reactions and 3 genes.

1. L-arabinitol:NADP oxidoreductase, EC 1.1.1.21
   L-arabinitol + NADP+ <-> L-arabinose + H+ + NADPH  (cytosol)
   Genes: DH42_RS08115 or DH42_RS12885

2. L-ribulose-5-phosphate 3-epimerase, EC 5.1.3.22, 5.-.-.-
   L-Ribulose 5-phosphate <-> L-Xylulose 5-phosphate  (cytosol)
   Genes: 931460.3.1265_38.peg

3. UDPglucoseNAD+ oxidoreductase, EC 1.1.1.22
   H2O + 2 NAD+ + UDPglucose <-> 3 H+ + 2 NADH + UDP-D-glucuronate  (cytosol)

Genes: DH42_RS08115, DH42_RS12885, 931460.3.1265_38.peg